Organism: Rattus norvegicus
Category: Metabolic

## Steps
1. NADH + Dihydroxyacetone phosphate + Hydrogen Ion => NAD + Glycerol 3-phosphate; catalysed by Glycerol-3-phosphate dehydrogenase [NAD(+)], cytoplasmic (Gpd1l)
2. Anteisoheneicosanoyl-CoA + Glycerol 3-phosphate => Coenzyme A + LPA(a-21:0/0:0); catalysed by Glycerol-3-phosphate acyltransferase 2, mitochondrial (Gpat2)
3. Transport: LPA(a-21:0/0:0) [Mitochondrial Outer Membrane] => LPA(a-21:0/0:0) [Endoplasmic Reticulum Membrane]
4. LPA(a-21:0/0:0) + Tetradecanoyl-CoA => Coenzyme A + PA(a-21:0/14:0); catalysed by 1-acylglycerol-3-phosphate O-acyltransferase 1
5. Water + PA(a-21:0/14:0) => DG(a-21:0/14:0/0:0) + Phosphate; catalysed by Lipin 2
6. DG(a-21:0/14:0/0:0) + Anteisopentadecanoyl-CoA => Coenzyme A + TG(a-21:0/14:0/a-15:0); catalysed by Diacylglycerol O-acyltransferase (Dgat1)

## Linked pathways
Glycolysis via Dihydroxyacetone phosphate

## Proteins
Glycerol-3-phosphate dehydrogenase [NAD(+)] (Gpd1l, D3ZAP9); Glycerol-3-phosphate acyltransferase 2, mitochondrial (Gpat2, D3ZI76); 1-acylglycerol-3-phosphate O-acyltransferase 1; Lipin 2; Diacylglycerol O-acyltransferase 1 (Dgat1, Q9ERM3)

## Metabolites
Anteisoheneicosanoyl-CoA; Anteisopentadecanoyl-CoA; Coenzyme A; DG(a-21:0/14:0/0:0); Dihydroxyacetone phosphate; Glycerol 3-phosphate; Hydrogen Ion; LPA(a-21:0/0:0); NAD; NADH; PA(a-21:0/14:0); Phosphate; TG(a-21:0/14:0/a-15:0); Tetradecanoyl-CoA; Water

## Description
A triglyceride (TG, triacylglycerol, TAG, or triacylglyceride) is an ester derived from glycerol and three fatty acids. Triglycerides are the main constituents of body fat in humans and other animals, as well as vegetable fat. They are also present in the blood to enable the bidirectional transference of adipose fat and blood glucose from the liver, and are a major component of human skin oils (Wikipedia). De novo biosynthesis of triglycerides is also known as the phosphatidic acid pathway, and it is mainly associated with the liver and adipose tissue. All membrane-localized enzymes are coloured dark green in the image. First, dihydroxyacetone phosphate (or glycerone phosphate) from glycolysis is used by the cytosolic enzyme glycerol-3-phosphate dehydrogenase [NAD(+)] to synthesize sn-glycerol 3-phosphate. Second, the mitochondrial outer membrane enzyme glycerol-3-phosphate acyltransferase esterifies an acyl-group to the sn-1 position of sn-glycerol 3-phosphate to form 1-acyl-sn-glycerol 3-phosphate (lysophosphatidic acid or LPA). The next three steps are localized to the endoplasmic reticulum membrane. The enzyme 1-acyl-sn-glycerol-3-phosphate acyltransferase converts LPA into phosphatidic acid (1,2-diacyl-sn-glycerol 3-phosphate) by esterifying an acyl-group to the sn-2 position of the glycerol backbone. Next, magnesium-dependent phosphatidate phosphatase catalyzes the conversion of phosphatidic acid into diacylglycerol. Last, the enzyme diacylglycerol O-acyltransferase synthesizes triacylglycerol from diacylglycerol and a fatty acyl-CoA.

Pathway: De Novo Triacylglycerol Biosynthesis TG(a-21:0/14:0/a-15:0) (SMP0106711, PW107752)